Ubiquinone and other terpenoid-quinone biosynthesis in Pseudomonas mendocina DLHK
Subsystem of AGORA2 Pseudomonas mendocina DLHK, a genome-scale metabolic model of Pseudomonas mendocina DLHK, version 2.01. It holds 17 reactions and 8 genes.
Reactions are grouped by the subsystem they have in other AGORA2 strains.

- 2-Octaprenyl-3-methyl-6-methoxy-1,4-benzoquinone + NADPH + O2 -> H2O + NADP+ + 2-Octaprenyl-3-methyl-5-hydroxy-6-methoxy-1,4-benzoquinone in the cytoplasm. oxidoreductase (EC 1.14.13.-), encoded by A471_RS19555.
- S-Adenosyl-L-methionine + 2-Octaprenyl-3-methyl-5-hydroxy-6-methoxy-1,4-benzoquinone <-> S-Adenosyl-L-homocysteine + Ubiquinone-8 in the cytoplasm. 3-demethylubiquinone-9 3-o-methyltransferase (EC 2.1.1.64), encoded by A471_RS10045.
- S-Adenosyl-L-homocysteine + H+ + Menaquinone 7 -> 2-Demethylmenaquinone 7 + S-Adenosyl-L-methionine in the cytoplasm. S-adenosylmethione:2-demthylmenaquinone methyltransferase (menaquinone 7), reversed (EC 2.1.1.163), no gene assigned.
- 2-Demethylmenaquinone 7 + CO2 + NADH + Diphosphate -> 1,4-Dihydroxy-2-naphthoate + all-trans-Heptaprenyl diphosphate + NAD+ in the cytoplasm. 1,4-dihydroxy-2-naphthoate polyprenyltransferase (EC 2.5.1.74), no gene assigned.
- 1,4-Dihydroxy-2-naphthoate + H+ + all-trans-Octaprenyl diphosphate -> 2-Demethylmenaquinol 8 + CO2 + Diphosphate in the cytoplasm. 1,4-dihydroxy-2-naphthoate octaprenyltransferase (EC 2.5.1.74), no gene assigned.
- 2-Demethylmenaquinol 8 + S-Adenosyl-L-methionine -> S-Adenosyl-L-homocysteine + H+ + Menaquinol 8 in the cytoplasm. S-adenosylmethione:2-demthylmenaquinole methyltransferase (menaquinone 8) (EC 2.1.1.163), no gene assigned.
- 2-Octaprenyl-3-methyl-5-hydroxy-6-methoxy-1,4-benzoquinol + S-Adenosyl-L-methionine -> S-Adenosyl-L-homocysteine + H+ + Ubiquinol-8 in the cytoplasm. 3-Dimethylubiquinonol 3-methyltransferase (EC 2.1.1.64), no gene assigned.
- 2-Octaprenyl-6-hydroxyphenol + S-Adenosyl-L-methionine -> 2-Octaprenyl-6-methoxyphenol + S-Adenosyl-L-homocysteine + H+ in the cytoplasm. 2-octaprenyl-6-hydroxyphenol methylase (EC 2.1.1.222, 2.1.1.64), encoded by A471_RS10045.
- 2-Octaprenyl-6-methoxyphenol + O2 -> 2-Octaprenyl-6-methoxy-1,4-benzoquinone + H2O in the cytoplasm. 2-octaprenyl-6-methoxyphenol hydroxylase (EC 1.14.13.-), encoded by A471_RS19560.
- 2-Octaprenyl-6-methoxyphenol + 2 ATP + 3 H2O + NAD+ -> 2-Octaprenyl-6-methoxy-1,4-benzoquinol + 2 ADP + 3 H+ + NADH + 2 phosphate in the cytoplasm. 2-octaprenyl-6-methoxyphenol hydroxylase (anaerobic) (EC 1.14.13.-), no gene assigned.
- 2-Octaprenyl-6-methoxy-1,4-benzoquinol + S-Adenosyl-L-methionine -> 2-Octaprenyl-3-methyl-6-methoxy- 1,4-benzoquinol + S-Adenosyl-L-homocysteine + H+ in the cytoplasm. 2-Octaprenyl-6-methoxy-benzoquinol methylase (EC 2.1.1.201), no gene assigned.
- 2-Octaprenyl-3-methyl-6-methoxy- 1,4-benzoquinol + 2 ATP + 3 H2O + NAD+ -> 2-Octaprenyl-3-methyl-5-hydroxy-6-methoxy-1,4-benzoquinol + 2 ADP + 3 H+ + NADH + 2 phosphate in the cytoplasm. 2-Octaprenyl-3-methyl-6-methoxy-1,4-benzoquinol hydroxylase (anaerobic) (EC 1.14.13.-), no gene assigned.
- chorismate -> 4-hydroxybenzoate + Pyruvate in the cytoplasm. Chorismate pyruvate lyase (EC 4.1.3.40), encoded by A471_RS07550.
- 4-hydroxybenzoate + all-trans-Octaprenyl diphosphate -> 3-Octaprenyl-4-hydroxybenzoate + Diphosphate in the cytoplasm. Hydroxybenzoate octaprenyltransferase (EC 2.5.1.39), encoded by A471_RS07545.
- 3-Octaprenyl-4-hydroxybenzoate + H+ -> 2-Octaprenylphenol + CO2 in the cytoplasm. Octaprenyl-hydroxybenzoate decarboxylase (EC 4.1.1.-), encoded by A471_RS19635 or A471_RS11400.
- 2-Octaprenylphenol + H+ + NADPH + O2 -> 2-Octaprenyl-6-hydroxyphenol + H2O + NADP+ in the cytoplasm. R04987 (EC 1.14.13.-), encoded by A471_RS18715.
- 2-Octaprenylphenol + 2 ATP + 3 H2O + NAD+ -> 2-Octaprenyl-6-hydroxyphenol + 2 ADP + 3 H+ + NADH + 2 phosphate in the cytoplasm. 2-Octaprenylphenol hydroxylase (anaerobic), no gene assigned.